One subsystem of SRR9220114.asm1 (Gibbons-Lab/2021_microbiome_course_data), a genome-scale metabolic model of an organism or community that the file does not name: 7 reactions and 12 genes.
The model file names no subsystems; reactions are grouped by the subsystem or pathway that their identifiers have in BiGG, VMH, KEGG or MetaCyc, so a group may be only a fragment of its pathway.

- Acetyl-CoA + Decanoyl CoA <=> 3-Oxododecanoyl-CoA + Coenzyme A in the cytosol. Acetyl CoA C acyltransferase  decanoyl CoA (EC 2.3.1.16), encoded by k141_78_90.
- Acetyl-CoA + Dodecanoyl CoA n C120CoA <=> 3-Oxotetradecanoyl-CoA + Coenzyme A in the cytosol. Acetyl CoA C acyltransferase  dodecanoyl CoA, encoded by k141_78_90.
- Decanoyl CoA + Nicotinamide adenine dinucleotide <=> Trans-Dec-2-enoyl-CoA + H+ + Nicotinamide adenine dinucleotide - reduced in the cytosol. Acyl CoA dehydrogenase  decanoyl CoA (EC 1.3.99.3), encoded by k141_342_72.
- Dodecanoyl CoA n C120CoA + Nicotinamide adenine dinucleotide <=> H+ + Nicotinamide adenine dinucleotide - reduced + Trans Dodec 2 enoyl CoA in the cytosol. Acyl CoA dehydrogenase  dodecanoyl CoA, encoded by k141_342_72.
- (S)-3-Hydroxydodecanoyl-CoA <=> H2O + Trans Dodec 2 enoyl CoA in the cytosol. 3 hydroxyacyl CoA dehydratase  3 hydroxydodecanoyl CoA (EC 4.2.1.17, 4.2.1.74), encoded by k141_145_5 or k141_23_6.
- Nicotinamide adenine dinucleotide + Palmitoyl-CoA (n-C16:0CoA) <=> H+ + Trans-Hexadec-2-enoyl-CoA + Nicotinamide adenine dinucleotide - reduced in the cytosol. Acyl-CoA dehydrogenase (hexadecanoyl-CoA), encoded by k141_287_80 or k141_342_72.
- Acetyl-CoA + 17 H+ + 6 Malonyl CoA + 12 Nicotinamide adenine dinucleotide phosphate - reduced => 6 CO2 + 7 Coenzyme A + 5 H2O + 12 Nicotinamide adenine dinucleotide phosphate + Tetradecanoate (n-C14:0) in the cytosol. B-ketoacyl synthetase (n-C14:0) (EC 2.3.1.41), encoded by (k141_284_49 and k141_284_51 and k141_284_52 and k141_284_53 and k141_314_35) or (k141_284_49 and k141_284_51 and k141_284_52 and k141_284_53 and k141_293_78 and k141_37_46).

Genes: k141_78_90, k141_342_72, k141_287_80, k141_145_5, k141_23_6, k141_284_49, k141_284_51, k141_284_52, k141_284_53, k141_314_35, k141_293_78, k141_37_46

Subsystem: Lipids